Butanoate metabolism in Coprobacillus sp. 29_1
Subsystem of AGORA 1.03 Coprobacillus sp. 29_1, a genome-scale metabolic model of Coprobacillus sp. 29_1. It holds 5 reactions and 1 gene.

1. acetoacetyl-CoA reductase reversible
   Acetoacetyl-CoA + H+ + NADPH → (S)-3-hydroxybutanoyl-CoA(4-) + NADP+  (cytosol)
   Genes: 469596.3.peg.1995

2. (S)-3-Hydroxybutanoyl-coa[c] 3-epimerase
   (S)-3-hydroxybutanoyl-CoA(4-) ⇌ (R)-3-hydroxybutanoyl-CoA(4-)  (cytosol)

3. Butyryl-CoA:acetate CoA-transferase
   acetate + Butanoyl-CoA → Acetyl-CoA + butyrate  (cytosol)

4. Conversion of crotonoyl-CoA to butyryl-CoA by Bcd-Etf complex
   crotonoyl-CoA(4-) + Oxidized ferredoxin + 2 H+ + 2 NADH ⇌ Butanoyl-CoA + Reduced ferredoxin + 2 NAD+  (cytosol)

5. Ferredoxin:NAD oxidoreductase, generating a proton motive force
   Reduced ferredoxin [cytosol] + NAD+ [cytosol] ⇌ Oxidized ferredoxin [cytosol] + H+ [extracellular space] + NADH [cytosol]